A KEGG organism pathway
Organism: Pyrobaculum ferrireducens (Prokaryotes > Archaea > Thermoproteota > Pyrobaculum)
Derived from the reference map by orthology, which does not show that the pathway is active here.

[Reaction sequence 1]
1. Sulfate => Adenylyl sulfate. ATP + Sulfate <=> Diphosphate + Adenylyl sulfate (R00529, EC 2.7.7.4). Catalysed by sulfate adenylyltransferase: P186_1823.
2. Adenylyl sulfate => Sulfite. AMP + Sulfite + FAD <=> Adenylyl sulfate + FADH2 (R08553, EC 1.8.99.2). Catalysed by adenylylsulfate reductase, subunit A: P186_1799; adenylylsulfate reductase, subunit B: P186_1798.
3. Sulfite => Protein-trisulfide. Protein-trisulfide + NAD+ + 3 H2O <=> Protein dithiol + Sulfite + NADH + H+ (R00861, EC 1.8.1.22). Catalysed by dissimilatory sulfite reductase alpha subunit: P186_1806, P186_1813; dissimilatory sulfite reductase beta subunit: P186_1805, P186_1814.
4. Protein-trisulfide => Hydrogen sulfide. Hydrogen sulfide + Protein dithiol + 2 p-Benzoquinone <=> Protein-trisulfide + 2 Hydroquinone (R13227, EC 1.8.5.10). Catalysed by [DsrC]-trisulfide reductase subunit M: P186_1826; [DsrC]-trisulfide reductase subunit K: P186_1827.

[Reaction sequence 2 (genes listed for only part of it)]
1. Sulfate => Adenylyl sulfate. Reaction R00529 (P186_1823), as in step 1 of reaction sequence 1.
2. Adenylyl sulfate => 3'-Phosphoadenylyl sulfate. ATP + Adenylyl sulfate <=> ADP + 3'-Phosphoadenylyl sulfate (R00509, EC 2.7.1.25). Catalysed by adenylylsulfate kinase: P186_1999.
3. 3'-Phosphoadenylyl sulfate => Sulfite. Thioredoxin + 3'-Phosphoadenylyl sulfate <=> Thioredoxin disulfide + Sulfite + Adenosine 3',5'-bisphosphate (R02021, EC 1.8.4.8). Catalysed by phosphoadenosine phosphosulfate reductase: P186_0226.
4. Sulfite => Hydrogen sulfide. Reaction R00858 or R00859. No gene is listed for this step.

[Further reactions]
  Links Hydrogen sulfide and Sulfur. Hydrogen sulfide + NAD+ <=> Sulfur + NADH + H+ (R10419, EC 1.8.1.18). Catalysed by CoA-dependent NAD(P)H sulfur oxidoreductase: P186_0499, P186_0715.
  Links Hydrogen sulfide and Sulfur. Hydrogen sulfide + NADP+ <=> Sulfur + NADPH + H+ (R10438, EC 1.8.1.18). Catalysed by CoA-dependent NAD(P)H sulfur oxidoreductase: P186_0499, P186_0715.

This pathway is Sulfur cycle - Pyrobaculum ferrireducens.
KEGG pathway pyr01320
Class: Pathway map

[Modules complete in this genome]
  Sulfur reduction, sulfur => sulfide (M00986)
